# Nitrogen cycle - Hafnia paralvei
KEGG pathway hpar01310
Organism: Hafnia paralvei (Prokaryotes > Bacteria > Enterobacteria > Hafnia)
Projected from a reference pathway through KEGG orthologs, so not all of it need apply to this organism.
Only part of this genome's gene assignments is listed here.
Class: Pathway map

## Dissimilatory nitrate reduction, nitrate => ammonia (module M00530, complete in this genome)
1. Nitrate => Nitrite. Nitrite + Acceptor + H2O <=> Nitrate + Reduced acceptor (R00798, EC 1.7.99.-). Catalysed by nitrate reductase / nitrite oxidoreductase, alpha subunit: AL518_10515; nitrate reductase / nitrite oxidoreductase, beta subunit: narH (AL518_10520); nitrate reductase gamma subunit: narI (AL518_10530); nitrate reductase (cytochrome): AL518_10920; nitrate reductase (cytochrome), electron transfer subunit: napB (AL518_10935). Alternatively: Nitrate + Hydroquinone <=> Nitrite + Quinone + H2O (R09497, EC 1.7.5.1). Catalysed by nitrate reductase / nitrite oxidoreductase, alpha subunit: AL518_10515; nitrate reductase / nitrite oxidoreductase, beta subunit: narH; nitrate reductase gamma subunit: narI. Alternatively: 2 Ferrocytochrome + Nitrate <=> 2 Ferricytochrome + Nitrite + H2O (R03071, EC 1.9.6.1). Catalysed by nitrate reductase (cytochrome): AL518_10920.
2. Nitrite => Ammonia. Ammonia + 3 NAD+ + 2 H2O <=> Nitrite + 3 NADH + 3 H+ (R00787, EC 1.7.1.15). Catalysed by nitrite reductase (NADH) large subunit: AL518_06030; nitrite reductase (NADH) small subunit: nirD (AL518_06025).

## Modules complete in this genome
Dissimilatory nitrate reduction, nitrate => ammonia (M00530)
